Cardiolipin Biosynthesis CL(18:1(11Z)/20:1(11Z)/20:1(13Z)/22:0) (SMP0081887, PW082903)

Organism: Arabidopsis thaliana
Category: Metabolic

Summary
Cardiolipin (CL) is an important component of the inner mitochondrial membrane, and it is essential for the optimal function of numerous enzymes that are involved in mitochondrial energy metabolism (Wikipedia). Cardiolipin biosynthesis occurs mainly in the mitochondria. All membrane-localized enzymes are coloured dark green in the image. First, dihydroxyacetone phosphate (or glycerone phosphate) from glycolysis is used by the chloroplastic enzyme glycerol-3-phosphate dehydrogenase [NAD(+)] to synthesize sn-glycerol 3-phosphate. Second, the mitochondrial enzyme glycerol-3-phosphate acyltransferase esterifies an acyl-group to the sn-1 position of sn-glycerol 3-phosphate to form 1-acyl-sn-glycerol 3-phosphate (lysophosphatidic acid or LPA). Third, the enzyme 1-acyl-sn-glycerol-3-phosphate acyltransferase converts LPA into phosphatidic acid (PA or 1,2-diacyl-sn-glycerol 3-phosphate) by esterifying an acyl-group to the sn-2 position of the glycerol backbone. PA is then transferred to the inner mitochondrial membrane to continue cardiolipin synthesis. Fourth, magnesium-dependent phosphatidate cytidylyltransferase catalyzes the conversion of PA into CDP-diacylglycerol. Fifth, CDP-diacylglycerol--glycerol-3-phosphate 3-phosphatidyltransferase synthesizes phosphatidylglycerophosphate (PGP). Sixth, phosphatidylglycerophosphatase and protein-tyrosine phosphatase dephosphorylates PGP to form phosphatidylglycerol (PG). Last, cardiolipin synthase catalyzes the synthesis of cardiolipin by transferring a phosphatidyl group from a second CDP-diacylglycerol to PG. It requires a divalent metal cation cofactor.

Proteins
Cardiolipin synthase (CMP-forming), mitochondrial (CLS, Q93YW7); Phosphatidate cytidylyltransferase 1 (CDS1, O04928); 1-acyl-sn-glycerol-3-phosphate acyltransferase 3 (LPAT3, Q9SYC8); Putative dual specificity protein phosphatase DSP8 (AT2G35680, Q9ZQP1); glycerol-3-phosphate acyltransferase 1 (GPAT1, Q9SHJ5); CDP-diacylglycerol--glycerol-3-phosphate 3-phosphatidyltransferase 1, chloroplastic (PGP1, O80952); Glycerol-3-phosphate dehydrogenase [NAD(+)] 1, chloroplastic (DHAPRD, Q9SCX9)

Metabolites
CDP-DG(18:1(11Z)/20:1(11Z)); CDP-DG(20:1(13Z)/22:0); CL(18:1(11Z)/20:1(11Z)/20:1(13Z)/22:0); Coenzyme A; Cytidine monophosphate; Cytidine triphosphate; Dihydroxyacetone phosphate; Glycerol 3-phosphate; Gondoyl-CoA; Hydrogen Ion; LPA(18:1(11Z)/0:0); NAD; NADH; PA(18:1(11Z)/20:1(11Z)); PG(18:1(11Z)/20:1(11Z)); PGP(18:1(11Z)/20:1(11Z)); Phosphate; Pyrophosphate; Water; cis-Vaccenoyl-CoA

Reactions and transport
1. NADH + Dihydroxyacetone phosphate + Hydrogen Ion => NAD + Glycerol 3-phosphate; enzyme: Glycerol-3-phosphate dehydrogenase [NAD(+)], chloroplastic (DHAPRD)
2. Glycerol 3-phosphate + cis-Vaccenoyl-CoA => Coenzyme A + LPA(18:1(11Z)/0:0); enzyme: glycerol-3-phosphate acyltransferase 1 (GPAT1)
3. Gondoyl-CoA + LPA(18:1(11Z)/0:0) => Coenzyme A + PA(18:1(11Z)/20:1(11Z)); enzyme: 1-acyl-sn-glycerol-3-phosphate acyltransferase 3 (LPAT3)
4. Transport: PA(18:1(11Z)/20:1(11Z)) [Mitochondrial Outer Membrane] => PA(18:1(11Z)/20:1(11Z)) [Mitochondrial Inner Membrane]
5. Cytidine triphosphate + PA(18:1(11Z)/20:1(11Z)) => Pyrophosphate + CDP-DG(18:1(11Z)/20:1(11Z)); enzyme: Phosphatidate cytidylyltransferase 1 (CDS1); EC 2.7.7.41
6. CDP-DG(18:1(11Z)/20:1(11Z)) + Glycerol 3-phosphate => Cytidine monophosphate + PGP(18:1(11Z)/20:1(11Z)); enzyme: CDP-diacylglycerol--glycerol-3-phosphate 3-phosphatidyltransferase 1, chloroplastic (PGP1); EC 2.7.8.5
7. Water + PGP(18:1(11Z)/20:1(11Z)) => PG(18:1(11Z)/20:1(11Z)) + Phosphate; enzyme: Putative dual specificity protein phosphatase DSP8 (AT2G35680)
8. PG(18:1(11Z)/20:1(11Z)) + CDP-DG(20:1(13Z)/22:0) => Cytidine monophosphate + CL(18:1(11Z)/20:1(11Z)/20:1(13Z)/22:0); enzyme: Cardiolipin synthase (CMP-forming), mitochondrial (CLS)

Linked pathways
Glycolysis via Dihydroxyacetone phosphate